Reactions with no subsystem in Lacticaseibacillus saniviri JCM 17471 = DSM 24301 (part 1 of 2)
Subsystem of Lactobacillus saniviri JCM 17471 = DSM 24301 (Tjmoutinho/Lactobacillus), a genome-scale metabolic model of Lacticaseibacillus saniviri JCM 17471 = DSM 24301. It holds 268 reactions and 195 genes.

1. N-Acyl-L-aspartate amidohydrolase (rxn00390_c), EC 3.5.1.15
   H2O + N-Acyl-L-aspartate <-> L-Aspartate + Carboxylic acid  (cytosol)
   Genes: 1293598_._4_._peg_._677

2. aminopeptidase (rxn12637_c), EC 3.4.13.18
   H2O + gly-asp-L <-> Glycine + L-Aspartate  (cytosol)
   Genes: (1293598_._4_._peg_._2015 or 1293598_._4_._peg_._2298) or 1293598_._4_._peg_._895

3. Gly-Phe aminopeptidase (rxn12846_c), EC 3.4.11.2
   H2O + Gly-Phe <-> Glycine + L-Phenylalanine  (cytosol)
   Genes: (1293598_._4_._peg_._2015 or 1293598_._4_._peg_._2298) or 1293598_._4_._peg_._895

4. aminopeptidase (rxn12641_c), EC 3.4.13.18
   H2O + L-alanylglycine <-> Glycine + L-Alanine  (cytosol)
   Genes: (1293598_._4_._peg_._2015 or 1293598_._4_._peg_._2298) or 1293598_._4_._peg_._895

5. Gly-Try aminopeptidase (rxn12847_c), EC 3.4.11.2
   H2O + Gly-Tyr <-> Glycine + L-Tyrosine  (cytosol)
   Genes: (1293598_._4_._peg_._2015 or 1293598_._4_._peg_._2298) or 1293598_._4_._peg_._895

6. aminopeptidase (rxn12646_c), EC 3.4.13.18
   H2O + Gly-Gln <-> Glycine + L-Glutamine  (cytosol)
   Genes: (1293598_._4_._peg_._2015 or 1293598_._4_._peg_._2298) or 1293598_._4_._peg_._895

7. Gly-Cys aminopeptidase (rxn12844_c), EC 3.4.11.2
   H2O + Gly-Cys <-> Glycine + L-Cysteine  (cytosol)
   Genes: (1293598_._4_._peg_._2015 or 1293598_._4_._peg_._2298) or 1293598_._4_._peg_._895

8. methionyl aminopeptidase (rxn12634_c)
   H2O + gly-glu-L <-> L-Glutamate + Glycine  (cytosol)
   Genes: (1293598_._4_._peg_._2015 or 1293598_._4_._peg_._2298) or 1293598_._4_._peg_._895

9. 10-Formyltetrahydrofolate:L-glutamate ligase (ADP-forming) (rxn01210_c), EC 6.3.2.12, 6.3.2.17
   ATP + L-Glutamate + 10-Formyltetrahydrofolate -> ADP + Phosphate + H+ + 10-Formyl-THF-L-glutamate  (cytosol)
   Genes: 1293598_._4_._peg_._1596 and 1293598_._4_._peg_._1596

10. methionyl aminopeptidase (rxn12640_c)
   H2O + ala-L-glu-L <-> L-Glutamate + L-Alanine  (cytosol)
   Genes: (1293598_._4_._peg_._2015 or 1293598_._4_._peg_._2298) or 1293598_._4_._peg_._895

11. 4-Hydroxy-L-glutamate:2-oxoglutarate aminotransferase (rxn02339_c), EC 2.6.1.23
   2-Oxoglutarate + 4-Hydroxy-L-glutamate <-> L-Glutamate + 4-Hydroxy-2-oxoglutarate  (cytosol)
   Genes: 1293598_._4_._peg_._1405 or 1293598_._4_._peg_._2337

12. ATP:L-glutamate 1-phosphotransferase (rxn00181_c), EC 2.7.2.13
   ATP + L-Glutamate + H+ <-> ADP + L-Glutamyl 1-phosphate  (cytosol)
   Genes: 1293598_._4_._peg_._1103

13. GramPositiveBiomass auto biomass (bio1)
   41.2914 ATP + 0.00793966 NAD + 0.00793966 NADP + 0.00793966 CoA + 0.00793966 FAD + 0.00793966 Pyridoxal phosphate + 0.00793966 S-Adenosyl-L-methionine + 0.261005 L-Glutamate + 0.00793966 Heme + 0.00793966 Mn2+ + 0.409331 Glycine + 0.00793966 Zn2+ + 0.267561 L-Alanine + 0.0424026 GTP + 0.323695 L-Lysine + 0.148326 L-Aspartate + 0.00793966 GSH + 0.00793966 Sulfate + 0.193398 L-Arginine + 0.0261242 CTP + 0.261005 L-Glutamine + 0.216753 L-Serine + 0.00793966 TPP + 0.00793966 Cu2+ + 0.113498 L-Methionine + 0.0282247 UTP + 0.00793966 Ca2+ + 0.0544956 L-Tryptophan + 0.176189 L-Phenylalanine + 41.257 H+ + 0.11104 L-Tyrosine + 0.056954 L-Cysteine + 0.00793966 Tetrahydrofolate + 0.00793966 Cl- + 0.34746 L-Leucine + 0.014047 dATP + 0.00793966 Putrescine + 0.0819482 L-Histidine + 0.161028 L-Proline + 0.148326 L-Asparagine + 0.00793966 Co2+ + 0.307716 L-Valine + 0.186842 L-Threonine + 0.00793966 Calomide + 0.00793966 10-Formyltetrahydrofolate + 0.00793966 K+ + 0.00793966 Riboflavin + 0.012827 dGTP + 0.00793966 Mg + 0.00793966 Spermidine + 0.270429 L-Isoleucine + 0.00793966 5-Methyltetrahydrofolate + 0.012827 dCTP + 0.014047 TTP + 0.00793966 Siroheme + 0.00180606 Bactoprenyl diphosphate + 0.00793966 Fe2+ + 0.00793966 fe3 + 0.00180606 tcam + 0.00793966 ACP + 0.00793966 2-Demethylmenaquinone 8 + 0.00793966 Menaquinone 8 + 0.00858713 phosphatidylethanolamine dioctadecanoyl + 0.00858713 Phosphatidylglycerol dioctadecanoyl + 0.00793966 Ubiquinone-8 + 0.00180606 Peptidoglycan polymer (n subunits) + 0.00180606 glycerol teichoic acid (n=45), linked, unsubstituted + 0.00180606 glycerol teichoic acid (n=45), linked, D-ala substituted + 0.00180606 glycerol teichoic acid (n=45), linked, glucose substituted + 0.00858713 Diisoheptadecanoylphosphatidylethanolamine + 0.00858713 Dianteisoheptadecanoylphosphatidylethanolamine + 0.00858713 Diisoheptadecanoylphosphatidylglycerol + 0.00858713 Dianteisoheptadecanoylphosphatidylglycerol + 0.00180606 Stearoyllipoteichoic acid (n=24), linked, unsubstituted + 0.00180606 Isoheptadecanoyllipoteichoic acid (n=24), linked, unsubstituted + 0.00180606 Anteisoheptadecanoyllipoteichoic acid (n=24), linked, unsubstituted + 0.00180606 Stearoyllipoteichoic acid (n=24), linked, glucose substituted + 0.00180606 Isoheptadecanoyllipoteichoic acid (n=24), linked, glucose substituted + 0.00180606 Anteisoheptadecanoyllipoteichoic acid (n=24), linked, glucose substituted + 0.00180606 Stearoyllipoteichoic acid (n=24), linked, N-acetyl-D-glucosamine + 0.00180606 Isoheptadecanoyllipoteichoic acid (n=24), linked, N-acetyl-D-glucosamine + 0.00180606 Anteisoheptadecanoyllipoteichoic acid (n=24), linked, N-acetyl-D-glucosamine + 0.00180606 Stearoyllipoteichoic acid (n=24), linked, D-alanine substituted + 0.00180606 Isoheptadecanoyllipoteichoic acid (n=24), linked, D-alanine substituted + 0.00180606 Anteisoheptadecanoyllipoteichoic acid (n=24), linked, D-alanine substituted + 0.00858713 Stearoylcardiolipin (B. subtilis) + 0.00858713 Isoheptadecanoylcardiolipin (B. subtilis) + 0.00858713 Anteisoheptadecanoylcardiolipin (B. subtilis) + Protein biosynthesis + DNA replication + RNA transcription -> 45.354 H2O + 41.257 ADP + 41.2491 Phosphate + 0.184894 PPi + 0.00793966 Dimethylbenzimidazole + 0.00793966 Cobinamide + Biomass + 0.00793966 apo-ACP + 0.00722423 Peptidoglycan polymer (n-1 subunits)  (cytosol)

14. Peptidoglycan subunit synthesis (rxn10199_c)
   Undecaprenyl-diphospho-N-acetylmuramoyl--N-acetylglucosamine-L-ala-D-glu-meso-2-6-diaminopimeloyl-D-ala-D-ala + Peptidoglycan polymer (n-1 subunits) <-> Bactoprenyl diphosphate + Peptidoglycan polymer (n subunits)  (cytosol)
   Genes: 1293598_._4_._peg_._1003 or 1293598_._4_._peg_._1411 or 1293598_._4_._peg_._1813 or 1293598_._4_._peg_._85

15. Teichoic acid (glucose substituted) export (rxn10195_c), EC 3.6.3.40
   Prenol-45n teichoic acid-glucose substituted + Peptidoglycan polymer (n-1 subunits) -> H+ + Undecaprenylphosphate + glycerol teichoic acid (n=45), linked, glucose substituted  (cytosol)

16. Teichoic acid (unsubstituted) export (rxn10194_c), EC 3.6.3.40
   Prenol-45n teichoic acid + Peptidoglycan polymer (n-1 subunits) -> H+ + Undecaprenylphosphate + glycerol teichoic acid (n=45), linked, unsubstituted  (cytosol)

17. Teichoic acid (D-alanine substituted) export (rxn10196_c), EC 3.6.3.40
   Prenol-45n teichoic acid-alanine substituted + Peptidoglycan polymer (n-1 subunits) -> H+ + Undecaprenylphosphate + glycerol teichoic acid (n=45), linked, D-ala substituted  (cytosol)

18. methionyl aminopeptidase (rxn12644_c)
   H2O + ala-L-Thr-L <-> L-Alanine + L-Threonine  (cytosol)
   Genes: (1293598_._4_._peg_._2015 or 1293598_._4_._peg_._2298) or 1293598_._4_._peg_._895

19. aminopeptidase (rxn12639_c), EC 3.4.13.18
   H2O + Ala-Gln <-> L-Alanine + L-Glutamine  (cytosol)
   Genes: (1293598_._4_._peg_._2015 or 1293598_._4_._peg_._2298) or 1293598_._4_._peg_._895

20. aminopeptidase (rxn12633_c), EC 3.4.13.18
   H2O + ala-L-asp-L <-> L-Alanine + L-Aspartate  (cytosol)
   Genes: (1293598_._4_._peg_._2015 or 1293598_._4_._peg_._2298) or 1293598_._4_._peg_._895

21. aminopeptidase (rxn12642_c), EC 3.4.13.18
   H2O + Ala-His <-> L-Alanine + L-Histidine  (cytosol)
   Genes: (1293598_._4_._peg_._2015 or 1293598_._4_._peg_._2298) or 1293598_._4_._peg_._895

22. methionyl aminopeptidase (rxn12636_c)
   H2O + H+ + met-L-ala-L <-> L-Alanine + L-Methionine  (cytosol)
   Genes: (1293598_._4_._peg_._2015 or 1293598_._4_._peg_._2298) or 1293598_._4_._peg_._895

23. aminopeptidase (rxn12635_c), EC 3.4.13.18
   H2O + Gly-Met <-> Glycine + L-Methionine  (cytosol)
   Genes: (1293598_._4_._peg_._2015 or 1293598_._4_._peg_._2298) or 1293598_._4_._peg_._895

24. Gly-Leu aminopeptidase (rxn12845_c), EC 3.4.11.2
   H2O + Gly-Leu <-> Glycine + L-Leucine  (cytosol)
   Genes: (1293598_._4_._peg_._2015 or 1293598_._4_._peg_._2298) or 1293598_._4_._peg_._895

25. Glycodeoxycholate amidohydrolase (rxn03094_c), EC 3.5.1.24
   H2O + Glycodeoxycholate <-> Glycine + Deoxycholate  (cytosol)
   Genes: 1293598_._4_._peg_._1361 or 1293598_._4_._peg_._2117

26. methionyl aminopeptidase (rxn12645_c)
   H2O + gly-asn-L <-> Glycine + L-Asparagine  (cytosol)
   Genes: (1293598_._4_._peg_._2015 or 1293598_._4_._peg_._2298) or 1293598_._4_._peg_._895

27. Taurodeoxycholate amidohydrolase (rxn03095_c), EC 3.5.1.24
   H2O + Taurodeoxycholate <-> Taurine + Deoxycholate  (cytosol)
   Genes: 1293598_._4_._peg_._1361 or 1293598_._4_._peg_._2117

28. thiazole phosphate synthesis (rxn09310_c)
   ATP + L-Tyrosine + L-Cysteine + 1-deoxy-D-xylulose5-phosphate -> H2O + CO2 + PPi + AMP + L-Alanine + 2 H+ + 4-Methyl-5--2-phosphoethyl-thiazole + 4-Hydroxy-benzylalcohol  (cytosol)
   Genes: 1293598_._4_._peg_._1559

29. O-Acylcarnitine acylhydrolase (rxn06062_c), EC 3.1.1.28
   H2O + O-Acylcarnitine <-> Carboxylic acid + H+ + Carnitine  (cytosol)
   Genes: 1293598_._4_._peg_._822

30. Acyl-CoA hydrolase (rxn05824_c), EC 3.1.2.18, 3.1.2.19, 3.1.2.20
   H2O + Acyl-CoA <-> CoA + Carboxylic acid + 2 H+  (cytosol)
   Genes: 1293598_._4_._peg_._521

31. palmitoyl-lipoteichoic acid synthesis (n=24), linked, glucose substituted (rxn10298_c), EC 2.4.1.52
   24 UDP-glucose + Palmitoyllipoteichoic acid (n=24), linked, unsubstituted <-> 24 UDP + Palmitoyllipoteichoic acid (n=24), linked, glucose substituted  (cytosol)
   Genes: 1293598_._4_._peg_._2088

32. (S,S)-Butane-2,3-diol:NAD+ oxidoreductase (rxn02632_c)
   NAD + (S,S)-2,3-Butanediol <-> NADH + H+ + (S)-Acetoin  (cytosol)
   Genes: 1293598_._4_._peg_._709

33. [Acyl-carrier-protein] acetyltransferase (rxn05457_c)
   CoA + Myristoyl-ACP <-> Myristoyl-CoA + ACP  (cytosol)
   Genes: 1293598_._4_._peg_._1278

34. stearyl-ACP:[acyl-carrier-protein] transferase (rxn05459_c), EC 2.3.1.3
   CoA + H+ + Octodecanoyl-ACP <-> strcoa + ACP  (cytosol)
   Genes: 1293598_._4_._peg_._1278

35. 13-methyl-tetra-decanoyl-ACP:[acyl-carrier-protein] transferase (rxn05453_c), EC 2.3.1.0
   CoA + 2 H+ + 13-methyl-tetra-decanoyl-ACP <-> fa3coa + ACP  (cytosol)
   Genes: 1293598_._4_._peg_._1278

36. 2-methylbutanoyl-CoA:[acyl-carrier-protein] transferase (rxn05358_c), EC 2.3.1.0
   2-Methylbutyryl-CoA + ACP <-> CoA + H+ + 2-methylbutyryl-ACP  (cytosol)
   Genes: 1293598_._4_._peg_._1278

37. 4-methyl-3-oxo-hexanoyl-ACP:malonyl-[acyl-carrier-protein] C-acyltransferase (decarboxylating) (rxn05359_c), EC 2.3.1.0
   Malonyl-acyl-carrierprotein- + 2-methylbutyryl-ACP -> CO2 + ACP + 4-methyl-3-oxo-hexanoyl-ACP  (cytosol)
   Genes: 1293598_._4_._peg_._1276 and 1293598_._4_._peg_._1281

38. 2-methylpropionyl-CoA:[acyl-carrier-protein] transferase (rxn05408_c), EC 2.3.1.0
   Isobutyryl-CoA + ACP <-> CoA + H+ + isobutyryl-ACP  (cytosol)
   Genes: 1293598_._4_._peg_._1278

39. 2-methylpropionyl-ACP:malonyl-[acyl-carrier-protein] C-acyltransferase (decarboxylating) (rxn05409_c), EC 2.3.1.0
   Malonyl-acyl-carrierprotein- + isobutyryl-ACP -> CO2 + ACP + 4-methyl-3-oxo-pentanoyl-ACP  (cytosol)
   Genes: 1293598_._4_._peg_._1276 and 1293598_._4_._peg_._1281

40. 14-methyl-hexa-decanoyl-ACP:[acyl-carrier-protein] transferase (rxn05452_c), EC 2.3.1.0
   CoA + 2 H+ + 14-methyl-hexa-decanoyl-ACP <-> fa12coa + ACP  (cytosol)
   Genes: 1293598_._4_._peg_._1278

41. anteisoheptadecanoyl-glycerol-3-phosphate O-acyltransferase (rxn10206_c), EC 2.3.1.15
   Glycerol-3-phosphate + fa12coa -> CoA + 1-anteisoheptadecanoyl-sn-glycerol 3-phosphate  (cytosol)

42. anteisoheptadecanoyl-1-acylglycerol-3-phosphate O-acyltransferase (rxn10215_c), EC 2.3.1.51
   fa12coa + 1-anteisoheptadecanoyl-sn-glycerol 3-phosphate -> CoA + H+ + 1,2-dianteisoheptadecanoyl-sn-glycerol 3-phosphate  (cytosol)

43. anteisoheptadecanoyl-Diacylglycerol kinase (rxn10254_c), EC 2.7.1.107
   ATP + 1,2-Dianteisoheptadecanoyl-sn-glycerol <-> ADP + 1,2-dianteisoheptadecanoyl-sn-glycerol 3-phosphate  (cytosol)
   Genes: 1293598_._4_._peg_._1374

44. anteisoheptadecanoyl-phosphatidate cytidylyltransferase (rxn10221_c), EC 2.7.7.41
   CTP + 1,2-dianteisoheptadecanoyl-sn-glycerol 3-phosphate <-> PPi + H+ + CDP-1,2-dianteisoheptadecanoylglycerol  (cytosol)
   Genes: 1293598_._4_._peg_._958

45. anteisoheptadecanoyl-CDPdiacylglycerol:sn-glycerol-3-phosphate 3-phosphatidyltransferase (rxn10260_c), EC 2.7.8.5
   Glycerol-3-phosphate + CDP-1,2-dianteisoheptadecanoylglycerol <-> CMP + Dianteisoheptadecanoylphosphatidylglycerophosphate  (cytosol)
   Genes: 1293598_._4_._peg_._808

46. anteisoheptadecanoyl-Phosphatidylglycerophosphate phosphohydrolase (rxn10266_c), EC 3.1.3.27
   H2O + Dianteisoheptadecanoylphosphatidylglycerophosphate -> Phosphate + H+ + Dianteisoheptadecanoylphosphatidylglycerol  (cytosol)

47. anteisoheptadecanoyl-cardiolipin synthase (rxn10338_c)
   2 Dianteisoheptadecanoylphosphatidylglycerol -> Glycerol + Anteisoheptadecanoylcardiolipin (B. subtilis)  (cytosol)

48. Glycerophosphodiester phosphodiesterase (Glycerophosphoglycerol) (rxn08669_c), EC 3.1.4.46
   H2O + Glycerophosphoglycerol <-> H+ + Glycerol-3-phosphate + Glycerol  (cytosol)
   Genes: 1293598_._4_._peg_._1011 or 1293598_._4_._peg_._1809

49. isopentadecanoyl-CDPdiacylglycerol:sn-glycerol-3-phosphate 3-phosphatidyltransferase (rxn10262_c), EC 2.7.8.5
   Glycerol-3-phosphate + CDP-1,2-diisopentadecanoylglycerol <-> CMP + Diisopentadecanoylphosphatidylglycerophosphate  (cytosol)
   Genes: 1293598_._4_._peg_._808

50. anteisopentadecanoyl-CDPdiacylglycerol:sn-glycerol-3-phosphate 3-phosphatidyltransferase (rxn10263_c), EC 2.7.8.5
   Glycerol-3-phosphate + CDP-1,2-dianteisopentadecanoylglycerol <-> CMP + Dianteisopentadecanoylphosphatidylglycerophosphate  (cytosol)
   Genes: 1293598_._4_._peg_._808

51. Phosphatidylglycerol synthase (n-C16:0) (rxn09111_c), EC 2.7.8.5
   Glycerol-3-phosphate + CDP-1,2-dihexadecanoylglycerol <-> CMP + Phosphatidylglycerophosphate dihexadecanoyl  (cytosol)
   Genes: 1293598_._4_._peg_._808

52. Phosphatidylglycerol synthase (n-C18:1) (rxn09114_c), EC 2.7.8.5
   Glycerol-3-phosphate + CDP-1,2-dioctadec-11-enoylglycerol <-> CMP + Phosphatidylglycerophosphate dioctadec-11-enoyl  (cytosol)
   Genes: 1293598_._4_._peg_._808

53. isohexadecanoyl-CDPdiacylglycerol:sn-glycerol-3-phosphate 3-phosphatidyltransferase (rxn10264_c), EC 2.7.8.5
   Glycerol-3-phosphate + CDP-1,2-diisohexadecanoylglycerol <-> CMP + Diisohexadecanoylphosphatidylglycerophosphate  (cytosol)
   Genes: 1293598_._4_._peg_._808

54. glycerol-3-phosphate dehydrogenase (menaquinone-8) (rxn08557_c), EC 1.1.99.5
   Glycerol-3-phosphate + Menaquinone 8 -> Glycerone-phosphate + Menaquinol 8  (cytosol)
   Genes: 1293598_._4_._peg_._1731

55. Phosphatidylglycerol synthase (n-C18:0) (rxn09113_c), EC 2.7.8.5
   Glycerol-3-phosphate + CDP-1,2-dioctadecanoylglycerol <-> CMP + Phosphatidylglycerophosphate dioctadecanoyl  (cytosol)
   Genes: 1293598_._4_._peg_._808

56. Phosphatidylglycerol synthase (n-C14:1) (rxn09110_c), EC 2.7.8.5
   Glycerol-3-phosphate + CDP-1,2-ditetradec-7-enoylglycerol <-> CMP + Phosphatidylglycerophosphate ditetradec-7-enoyl  (cytosol)
   Genes: 1293598_._4_._peg_._808

57. Phosphatidylglycerol synthase (n-C14:0) (rxn09109_c), EC 2.7.8.5
   Glycerol-3-phosphate + CDP-1,2-ditetradecanoylglycerol <-> CMP + Phosphatidylglycerophosphate ditetradecanoyl  (cytosol)
   Genes: 1293598_._4_._peg_._808

58. isoheptadecanoyl-CDPdiacylglycerol:sn-glycerol-3-phosphate 3-phosphatidyltransferase (rxn10259_c), EC 2.7.8.5
   Glycerol-3-phosphate + CDP-1,2-diisoheptadecanoylglycerol <-> CMP + Diisoheptadecanoylphosphatidylglycerophosphate  (cytosol)
   Genes: 1293598_._4_._peg_._808

59. isoheptadecanoyl-Phosphatidylglycerophosphate phosphohydrolase (rxn10265_c), EC 3.1.3.27
   H2O + Diisoheptadecanoylphosphatidylglycerophosphate -> Phosphate + H+ + Diisoheptadecanoylphosphatidylglycerol  (cytosol)

60. isoheptadecanoyl-cardiolipin synthase (rxn10337_c)
   2 Diisoheptadecanoylphosphatidylglycerol -> Glycerol + Isoheptadecanoylcardiolipin (B. subtilis)  (cytosol)

61. isotetradecanoyl-CDPdiacylglycerol:sn-glycerol-3-phosphate 3-phosphatidyltransferase (rxn10261_c), EC 2.7.8.5
   Glycerol-3-phosphate + CDP-1,2-diisotetradecanoylglycerol <-> CMP + Diisotetradecanoylphosphatidylglycerophosphate  (cytosol)
   Genes: 1293598_._4_._peg_._808

62. Phosphatidylglycerol synthase (n-C12:0) (rxn09108_c), EC 2.7.8.5
   Glycerol-3-phosphate + CDP-1,2-didodecanoylglycerol <-> CMP + Phosphatidylglycerophosphate didodecanoyl  (cytosol)
   Genes: 1293598_._4_._peg_._808

63. Phosphatidylglycerol synthase (n-C16:1) (rxn09112_c), EC 2.7.8.5
   Glycerol-3-phosphate + CDP-1,2-dihexadec-9-enoylglycerol <-> CMP + Phosphatidylglycerophosphate dihexadec-9-enoyl  (cytosol)
   Genes: 1293598_._4_._peg_._808

64. isoheptadecanoyl-glycerol-3-phosphate O-acyltransferase (rxn10205_c), EC 2.3.1.15
   Glycerol-3-phosphate + fa11coa -> CoA + 1-isoheptadecanoyl-sn-glycerol 3-phosphate  (cytosol)

65. isoheptadecanoyl-1-acylglycerol-3-phosphate O-acyltransferase (rxn10214_c), EC 2.3.1.51
   fa11coa + 1-isoheptadecanoyl-sn-glycerol 3-phosphate -> CoA + H+ + 1,2-diisoheptadecanoyl-sn-glycerol 3-phosphate  (cytosol)

66. isoheptadecanoyl-Diacylglycerol kinase (rxn10253_c), EC 2.7.1.107
   ATP + 1,2-Diisoheptadecanoyl-sn-glycerol <-> ADP + 1,2-diisoheptadecanoyl-sn-glycerol 3-phosphate  (cytosol)
   Genes: 1293598_._4_._peg_._1374

67. isoheptadecanoyl-phosphatidate cytidylyltransferase (rxn10220_c), EC 2.7.7.41
   CTP + 1,2-diisoheptadecanoyl-sn-glycerol 3-phosphate <-> PPi + H+ + CDP-1,2-diisoheptadecanoylglycerol  (cytosol)
   Genes: 1293598_._4_._peg_._958

68. isoheptadecanoyl-CDPdiacylglycerol-serine O-phosphatidyltransferase (rxn10226_c), EC 2.7.8.8
   L-Serine + CDP-1,2-diisoheptadecanoylglycerol -> CMP + 2 H+ + Diisoheptadecanoylphosphatidylserine  (cytosol)

69. isoheptadecanoyl-phosphatidylserine decarboxylase (rxn10232_c), EC 4.1.1.65
   2 H+ + Diisoheptadecanoylphosphatidylserine -> CO2 + Diisoheptadecanoylphosphatidylethanolamine  (cytosol)

70. Lysophospholipase L2 (2-acylglycerophosphotidate, n-C18:0) (rxn08822_c), EC 3.1.1.5
   2 H+ + Glycerol-3-phosphate + ocdca -> H2O + 2-octadecanoyl-sn-glycerol 3-phosphate  (cytosol)

71. Phospholipase A1 (phosphatidate, n-C18:0) (periplasm) (rxn09128_c), EC 3.1.1.32
   H+ + ocdca + 2-octadecanoyl-sn-glycerol 3-phosphate -> H2O + 1,2-dioctadecanoyl-sn-glycerol 3-phosphate  (cytosol)

72. CDP-diacylglycerol synthetase (n-C18:0) (rxn08311_c), EC 2.7.7.41
   CTP + 1,2-dioctadecanoyl-sn-glycerol 3-phosphate <-> PPi + H+ + CDP-1,2-dioctadecanoylglycerol  (cytosol)
   Genes: 1293598_._4_._peg_._958

73. diacylglycerol kinase (n-C18:0) (rxn08299_c), EC 2.7.1.107
   ATP + 1,2-Diacyl-sn-glycerol dioctadecanoyl <-> ADP + 1,2-dioctadecanoyl-sn-glycerol 3-phosphate  (cytosol)
   Genes: 1293598_._4_._peg_._1374

74. anteisoheptadecanoyl-CDPdiacylglycerol-serine O-phosphatidyltransferase (rxn10227_c), EC 2.7.8.8
   L-Serine + CDP-1,2-dianteisoheptadecanoylglycerol -> CMP + 2 H+ + Dianteisoheptadecanoylphosphatidylserine  (cytosol)

75. anteisoheptadecanoyl-phosphatidylserine decarboxylase (rxn10233_c), EC 4.1.1.65
   2 H+ + Dianteisoheptadecanoylphosphatidylserine -> CO2 + Dianteisoheptadecanoylphosphatidylethanolamine  (cytosol)

76. 12-methyl-tetra-decanoyl-ACP:[acyl-carrier-protein] transferase (rxn05451_c), EC 2.3.1.0
   CoA + 2 H+ + 12-methyl-tetra-decanoyl-ACP <-> fa4coa + ACP  (cytosol)
   Genes: 1293598_._4_._peg_._1278

77. 12-methyl-tridecanoyl-ACP:[acyl-carrier-protein] transferase (rxn05455_c), EC 2.3.1.0
   CoA + 2 H+ + 12-methyl-tridecanoyl-ACP <-> fa1coa + ACP  (cytosol)
   Genes: 1293598_._4_._peg_._1278

78. 15-methyl-hexa-decanoyl-ACP:[acyl-carrier-protein] transferase (rxn05454_c), EC 2.3.1.0
   CoA + 2 H+ + 15-methyl-hexa-decanoyl-ACP <-> fa11coa + ACP  (cytosol)
   Genes: 1293598_._4_._peg_._1278

79. 14-methyl-pentadecanoyl-ACP:[acyl-carrier-protein] transferase (rxn05456_c), EC 2.3.1.0
   CoA + 2 H+ + 14-methyl-pentadecanoyl-ACP <-> fa6coa + ACP  (cytosol)
   Genes: 1293598_._4_._peg_._1278

80. 3-methylbutanoyl-CoA:[acyl-carrier-protein] transferase (rxn05383_c), EC 2.3.1.0
   Isovaleryl-CoA + ACP <-> CoA + H+ + isovaleryl-ACP  (cytosol)
   Genes: 1293598_._4_._peg_._1278

81. 3-methylbutanoyl-ACP:malonyl-[acyl-carrier-protein] C-acyltransferase (decarboxylating) (rxn05384_c), EC 2.3.1.0
   Malonyl-acyl-carrierprotein- + isovaleryl-ACP -> CO2 + ACP + 5-methyl-3-oxo-hexanoyl-ACP  (cytosol)
   Genes: 1293598_._4_._peg_._1276 and 1293598_._4_._peg_._1281

82. 5-methyl-3-oxo-hexanoyl-ACP:NADP+ oxidoreductase (rxn05385_c), EC 1.1.1.0
   NADPH + H+ + 5-methyl-3-oxo-hexanoyl-ACP -> NADP + 5-methyl-3-hydroxy-hexanoyl-ACP  (cytosol)

83. 5-methyl-3-hydroxy-hexanoyl-ACP hydro-lyase (rxn05386_c), EC 4.2.1.0
   5-methyl-3-hydroxy-hexanoyl-ACP -> H2O + 5-methyl-trans-hex-2-enoyl-ACP  (cytosol)

84. 5-methyl-trans-hex-2-enoyl-ACP:NAD+ oxidoreductase (A-specific) (rxn05439_c), EC 1.3.1.0
   NADH + H+ + 5-methyl-trans-hex-2-enoyl-ACP -> NAD + 5-methyl-hexanoyl-ACP  (cytosol)

85. 5-methyl-hexanoyl-ACP:malonyl-[acyl-carrier-protein] C-acyltransferase (decarboxylating) (rxn05388_c), EC 2.3.1.0
   Malonyl-acyl-carrierprotein- + 5-methyl-hexanoyl-ACP -> CO2 + ACP + 7-methyl-3-oxo-octanoyl-ACP  (cytosol)
   Genes: 1293598_._4_._peg_._1276 and 1293598_._4_._peg_._1281

86. 7-methyl-3-oxo-octanoyl-ACP:NADP+ oxidoreductase (rxn05389_c), EC 1.1.1.0
   NADPH + H+ + 7-methyl-3-oxo-octanoyl-ACP -> NADP + 7-methyl-3-hydroxy-octanoyl-ACP  (cytosol)

87. 7-methyl-3-hydroxy-octanoyl-ACP hydro-lyase (rxn05390_c), EC 4.2.1.0
   7-methyl-3-hydroxy-octanoyl-ACP -> H2O + 7-methyl-trans-oct-2-enoyl-ACP  (cytosol)

88. 7-methyl-trans-oct-2-enoyl-ACP:NAD+ oxidoreductase (A-specific) (rxn05440_c), EC 1.3.1.0
   NADH + H+ + 7-methyl-trans-oct-2-enoyl-ACP -> NAD + 7-methyl-octanoyl-ACP  (cytosol)

89. 7-methyl-octanoyl-ACP:malonyl-[acyl-carrier-protein] C-acyltransferase (decarboxylating) (rxn05392_c), EC 2.3.1.0
   Malonyl-acyl-carrierprotein- + 7-methyl-octanoyl-ACP -> CO2 + ACP + 9-methyl-3-oxo-decanoyl-ACP  (cytosol)
   Genes: 1293598_._4_._peg_._1276 and 1293598_._4_._peg_._1281

90. 9-methyl-3-oxo-decanoyl-ACP:NADP+ oxidoreductase (rxn05393_c), EC 1.1.1.0
   NADPH + H+ + 9-methyl-3-oxo-decanoyl-ACP -> NADP + 9-methyl-3-hydroxy-decanoyl-ACP  (cytosol)

91. 9-methyl-3-hydroxy-decanoyl-ACP hydro-lyase (rxn05394_c), EC 4.2.1.0
   9-methyl-3-hydroxy-decanoyl-ACP -> H2O + 9-methyl-trans-dec-2-enoyl-ACP  (cytosol)

92. 9-methyl-trans-dec-2-enoyl-ACP:NAD+ oxidoreductase (A-specific) (rxn05441_c), EC 1.3.1.0
   NADH + H+ + 9-methyl-trans-dec-2-enoyl-ACP -> NAD + 9-methyl-decanoyl-ACP  (cytosol)

93. 9-methyl-decanoyl-ACP:malonyl-[acyl-carrier-protein] C-acyltransferase (decarboxylating) (rxn05396_c), EC 2.3.1.0
   Malonyl-acyl-carrierprotein- + 9-methyl-decanoyl-ACP -> CO2 + ACP + 11-methyl-3-oxo-dodecanoyl-ACP  (cytosol)
   Genes: 1293598_._4_._peg_._1276 and 1293598_._4_._peg_._1281

94. 11-methyl-3-oxo-dodecanoyl-ACP:NADP+ oxidoreductase (rxn05397_c), EC 1.1.1.0
   NADPH + H+ + 11-methyl-3-oxo-dodecanoyl-ACP -> NADP + 11-methyl-3-hydroxy-dodecanoyl-ACP  (cytosol)

95. 11-methyl-3-hydroxy-dodecanoyl-ACP hydro-lyase (rxn05398_c), EC 4.2.1.0
   11-methyl-3-hydroxy-dodecanoyl-ACP -> H2O + 11-methyl-trans-dodec-2-enoyl-ACP  (cytosol)

96. 11-methyl-trans-dodec-2-enoyl-ACP:NAD+ oxidoreductase (A-specific) (rxn05442_c), EC 1.3.1.0
   NADH + H+ + 11-methyl-trans-dodec-2-enoyl-ACP -> NAD + 11-methyl-dodecanoyl-ACP  (cytosol)

97. 11-methyl-dodecanoyl-ACP:malonyl-[acyl-carrier-protein] C-acyltransferase (decarboxylating) (rxn05400_c), EC 2.3.1.0
   Malonyl-acyl-carrierprotein- + 11-methyl-dodecanoyl-ACP -> CO2 + ACP + 13-methyl-3-oxo-tetra-decanoyl-ACP  (cytosol)
   Genes: 1293598_._4_._peg_._1276 and 1293598_._4_._peg_._1281

98. 13-methyl-3-oxo-tetra-decanoyl-ACP:NADP+ oxidoreductase (rxn05401_c), EC 1.1.1.0
   NADPH + H+ + 13-methyl-3-oxo-tetra-decanoyl-ACP -> NADP + 13-methyl-3-hydroxy-tetra-decanoyl-ACP  (cytosol)

99. 13-methyl-3-hydroxy-tetra-decanoyl-ACP hydro-lyase (rxn05402_c), EC 4.2.1.0
   13-methyl-3-hydroxy-tetra-decanoyl-ACP -> H2O + 13-methyl-trans-tetra-dec-2-enoyl-ACP  (cytosol)

100. 13-methyl-trans-tetra-dec-2-enoyl-ACP:NAD+ oxidoreductase (A-specific) (rxn05443_c), EC 1.3.1.0
   NADH + H+ + 13-methyl-trans-tetra-dec-2-enoyl-ACP -> NAD + 13-methyl-tetra-decanoyl-ACP  (cytosol)

101. 13-methyl-tetra-decanoyl-ACP:malonyl-[acyl-carrier-protein] C-acyltransferase (decarboxylating) (rxn05404_c), EC 2.3.1.0
   Malonyl-acyl-carrierprotein- + 13-methyl-tetra-decanoyl-ACP -> CO2 + ACP + 15-methyl-3-oxo-hexa-decanoyl-ACP  (cytosol)
   Genes: 1293598_._4_._peg_._1276 and 1293598_._4_._peg_._1281

102. 15-methyl-3-oxo-hexa-decanoyl-ACP:NADP+ oxidoreductase (rxn05405_c), EC 1.1.1.0
   NADPH + H+ + 15-methyl-3-oxo-hexa-decanoyl-ACP -> NADP + 15-methyl-3-hydroxy-hexa-decanoyl-ACP  (cytosol)

103. 15-methyl-3-hydroxy-hexa-decanoyl-ACP hydro-lyase (rxn05406_c), EC 4.2.1.0
   15-methyl-3-hydroxy-hexa-decanoyl-ACP -> H2O + 15-methyl-trans-hexa-dec-2-enoyl-ACP  (cytosol)

104. 15-methyl-trans-hexa-dec-2-enoyl-ACP:NAD+ oxidoreductase (A-specific) (rxn05444_c), EC 1.3.1.0
   NADH + H+ + 15-methyl-trans-hexa-dec-2-enoyl-ACP -> NAD + 15-methyl-hexa-decanoyl-ACP  (cytosol)

105. 4-methyl-3-oxo-hexanoyl-ACP:NADP+ oxidoreductase (rxn05360_c), EC 1.1.1.0
   NADPH + H+ + 4-methyl-3-oxo-hexanoyl-ACP -> NADP + 4-methyl-3-hydroxy-hexanoyl-ACP  (cytosol)

106. 4-methyl-3-hydroxy-hexanoyl-ACP hydro-lyase (rxn05361_c), EC 4.2.1.0
   4-methyl-3-hydroxy-hexanoyl-ACP -> H2O + 4-methyl-trans-hex-2-enoyl-ACP  (cytosol)

107. 4-methyl-trans-hex-2-enoyl-ACP:NAD+ oxidoreductase (A-specific) (rxn05433_c), EC 1.3.1.0
   NADH + H+ + 4-methyl-trans-hex-2-enoyl-ACP -> NAD + 4-methyl-hexanoyl-ACP  (cytosol)

108. 4-methyl-hexanoyl-ACP:malonyl-[acyl-carrier-protein] C-acyltransferase (decarboxylating) (rxn05363_c), EC 2.3.1.0
   Malonyl-acyl-carrierprotein- + 4-methyl-hexanoyl-ACP -> CO2 + ACP + 6-methyl-3-oxo-octanoyl-ACP  (cytosol)
   Genes: 1293598_._4_._peg_._1276 and 1293598_._4_._peg_._1281

109. 6-methyl-3-oxo-octanoyl-ACP:NADP+ oxidoreductase (rxn05364_c), EC 1.1.1.0
   NADPH + H+ + 6-methyl-3-oxo-octanoyl-ACP -> NADP + 6-methyl-3-hydroxy-octanoyl-ACP  (cytosol)

110. 6-methyl-3-hydroxy-octanoyl-ACP hydro-lyase (rxn05365_c), EC 4.2.1.0
   6-methyl-3-hydroxy-octanoyl-ACP -> H2O + 6-methyl-trans-oct-2-enoyl-ACP  (cytosol)

111. 6-methyl-trans-oct-2-enoyl-ACP:NAD+ oxidoreductase (A-specific) (rxn05434_c), EC 1.3.1.0
   NADH + H+ + 6-methyl-trans-oct-2-enoyl-ACP -> NAD + 6-methyl-octanoyl-ACP  (cytosol)

112. 6-methyl-octanoyl-ACP:malonyl-[acyl-carrier-protein] C-acyltransferase (decarboxylating) (rxn05367_c), EC 2.3.1.0
   Malonyl-acyl-carrierprotein- + 6-methyl-octanoyl-ACP -> CO2 + ACP + 8-methyl-3-oxo-decanoyl-ACP  (cytosol)
   Genes: 1293598_._4_._peg_._1276 and 1293598_._4_._peg_._1281

113. 8-methyl-3-oxo-decanoyl-ACP:NADP+ oxidoreductase (rxn05368_c), EC 1.1.1.0
   NADPH + H+ + 8-methyl-3-oxo-decanoyl-ACP -> NADP + 8-methyl-3-hydroxy-decanoyl-ACP  (cytosol)

114. 8-methyl-3-hydroxy-decanoyl-ACP hydro-lyase (rxn05369_c), EC 4.2.1.0
   8-methyl-3-hydroxy-decanoyl-ACP -> H2O + 8-methyl-trans-dec-2-enoyl-ACP  (cytosol)

115. 8-methyl-trans-dec-2-enoyl-ACP:NAD+ oxidoreductase (A-specific) (rxn05435_c), EC 1.3.1.0
   NADH + H+ + 8-methyl-trans-dec-2-enoyl-ACP -> NAD + 8-methyl-decanoyl-ACP  (cytosol)

116. 8-methyl-decanoyl-ACP:malonyl-[acyl-carrier-protein] C-acyltransferase (decarboxylating) (rxn05371_c), EC 2.3.1.0
   Malonyl-acyl-carrierprotein- + 8-methyl-decanoyl-ACP -> CO2 + ACP + 10-methyl-3-oxo-dodecanoyl-ACP  (cytosol)
   Genes: 1293598_._4_._peg_._1276 and 1293598_._4_._peg_._1281

117. 10-methyl-3-oxo-dodecanoyl-ACP:NADP+ oxidoreductase (rxn05372_c), EC 1.1.1.0
   NADPH + H+ + 10-methyl-3-oxo-dodecanoyl-ACP -> NADP + 10-methyl-3-hydroxy-dodecanoyl-ACP  (cytosol)

118. 10-methyl-3-hydroxy-dodecanoyl-ACP hydro-lyase (rxn05373_c), EC 4.2.1.0
   10-methyl-3-hydroxy-dodecanoyl-ACP -> H2O + 10-methyl-trans-dodec-2-enoyl-ACP  (cytosol)

119. 10-methyl-trans-dodec-2-enoyl-ACP:NAD+ oxidoreductase (A-specific) (rxn05436_c), EC 1.3.1.0
   NADH + H+ + 10-methyl-trans-dodec-2-enoyl-ACP -> NAD + 10-methyl-dodecanoyl-ACP  (cytosol)

120. 10-methyl-dodecanoyl-ACP:malonyl-[acyl-carrier-protein] C-acyltransferase (decarboxylating) (rxn05375_c), EC 2.3.1.0
   Malonyl-acyl-carrierprotein- + 10-methyl-dodecanoyl-ACP -> CO2 + ACP + 12-methyl-3-oxo-tetra-decanoyl-ACP  (cytosol)
   Genes: 1293598_._4_._peg_._1276 and 1293598_._4_._peg_._1281

121. 12-methyl-3-oxo-tetra-decanoyl-ACP:NADP+ oxidoreductase (rxn05376_c), EC 1.1.1.0
   NADPH + H+ + 12-methyl-3-oxo-tetra-decanoyl-ACP -> NADP + 12-methyl-3-hydroxy-tetra-decanoyl-ACP  (cytosol)

122. 12-methyl-3-hydroxy-tetra-decanoyl-ACP hydro-lyase (rxn05377_c), EC 4.2.1.0
   12-methyl-3-hydroxy-tetra-decanoyl-ACP -> H2O + 12-methyl-trans-tetra-dec-2-enoyl-ACP  (cytosol)

123. 12-methyl-trans-tetra-dec-2-enoyl-ACP:NAD+ oxidoreductase (A-specific) (rxn05437_c), EC 1.3.1.0
   NADH + H+ + 12-methyl-trans-tetra-dec-2-enoyl-ACP -> NAD + 12-methyl-tetra-decanoyl-ACP  (cytosol)

124. 12-methyl-tetra-decanoyl-ACP:malonyl-[acyl-carrier-protein] C-acyltransferase (decarboxylating) (rxn05379_c), EC 2.3.1.0
   Malonyl-acyl-carrierprotein- + 12-methyl-tetra-decanoyl-ACP -> CO2 + ACP + 14-methyl-3-oxo-hexa-decanoyl-ACP  (cytosol)
   Genes: 1293598_._4_._peg_._1276 and 1293598_._4_._peg_._1281

125. 14-methyl-3-oxo-hexa-decanoyl-ACP:NADP+ oxidoreductase (rxn05380_c), EC 1.1.1.0
   NADPH + H+ + 14-methyl-3-oxo-hexa-decanoyl-ACP -> NADP + 14-methyl-3-hydroxy-hexa-decanoyl-ACP  (cytosol)

126. 14-methyl-3-hydroxy-hexa-decanoyl-ACP hydro-lyase (rxn05381_c), EC 4.2.1.0
   14-methyl-3-hydroxy-hexa-decanoyl-ACP -> H2O + 14-methyl-trans-hexa-dec-2-enoyl-ACP  (cytosol)

127. 14-methyl-trans-hexa-dec-2-enoyl-ACP:NAD+ oxidoreductase (A-specific) (rxn05438_c), EC 1.3.1.0
   NADH + H+ + 14-methyl-trans-hexa-dec-2-enoyl-ACP -> NAD + 14-methyl-hexa-decanoyl-ACP  (cytosol)

128. DNA replication (rxn13783_c)
   -> DNA replication  (cytosol)
   Genes: (1293598_._4_._peg_._1329 or 1293598_._4_._peg_._2239) and 1293598_._4_._peg_._1332 and 1293598_._4_._peg_._1333 and 1293598_._4_._peg_._1337 and 1293598_._4_._peg_._1338 and 1293598_._4_._peg_._1451 and 1293598_._4_._peg_._1452 and 1293598_._4_._peg_._1458 and 1293598_._4_._peg_._1475 and 1293598_._4_._peg_._1485 and 1293598_._4_._peg_._1486 and 1293598_._4_._peg_._1493 and 1293598_._4_._peg_._1526 and 1293598_._4_._peg_._1886 and 1293598_._4_._peg_._2130 and 1293598_._4_._peg_._911 and 1293598_._4_._peg_._931 and 1293598_._4_._peg_._982

129. ATP:guanidinoethyyl-methyl-phosphate phosphotransferase (rxn03046_c), EC 2.7.3.7
   ATP + Guanidinoethyl methyl phosphate <-> ADP + H+ + N'-Phosphoguanidinoethyl methyl phosphate  (cytosol)
   Genes: 1293598_._4_._peg_._54

130. ATP:D-ribose-5-phosphate 1-phosphotransferase (rxn00771_c), EC 2.7.1.18
   ATP + H+ + ribose-5-phosphate <-> ADP + Ribose 1,5-bisphosphate  (cytosol)
   Genes: 1293598_._4_._peg_._112

131. isopentadecanoyl-lipoteichoic acid synthesis (n=24), linked, glucose substituted (rxn10304_c), EC 2.4.1.52
   24 UDP-glucose + Isopentadecanoyllipoteichoic acid (n=24), linked, unsubstituted <-> 24 UDP + Isopentadecanoyllipoteichoic acid (n=24), linked, glucose substituted  (cytosol)
   Genes: 1293598_._4_._peg_._2088

132. rxn03463 (rxn03463_c), EC 2.4.99.8
   CMP-N-acetylneuraminate + GT1a <-> CMP + H+ + GQ1  (cytosol)
   Genes: 1293598_._4_._peg_._902

133. ATP:nucleoside-phosphate phosphotransferase (rxn05814_c), EC 2.7.4.4
   ATP + Nucleoside phosphate <-> ADP + NDP  (cytosol)
   Genes: 1293598_._4_._peg_._908

134. myristoyl-lipoteichoic acid synthesis (n=24), unlinked, D-alanine substituted (rxn10317_c)
   24 ATP + 24 D-Alanine + Myristoyllipoteichoic acid (n=24), linked, unsubstituted -> 24 PPi + 24 AMP + 50 H+ + Myristoyllipoteichoic acid (n=24), linked, D-alanine substituted  (cytosol)
   Genes: 1293598_._4_._peg_._1825